A KEGG organism pathway
Organism: Mesorhizobium sp. WSM4906 (Prokaryotes > Bacteria > Alphaproteobacteria > Mesorhizobium)
Derived from the reference map by orthology, which does not show that the pathway is active here.
Only part of this genome's gene assignments is listed here.

Reaction sequence 1 (genes listed for only part of it)
(1) alpha-D-Glucose => alpha-D-Glucose 6-phosphate. Reaction R01786 or R02189 or R09085.
(2) alpha-D-Glucose 6-phosphate <=> D-Fructose 6-phosphate (R13199, EC 5.3.1.9). Catalysed by glucose-6-phosphate isomerase: pgi (QAZ22_00645).
(3) D-Fructose 6-phosphate => D-Fructose 1,6-bisphosphate. Reaction R00756 or R05805.
(4) D-Fructose 1,6-bisphosphate <=> Glycerone phosphate + D-Glyceraldehyde 3-phosphate (R01068, EC 4.1.2.13). Catalysed by fructose-bisphosphate aldolase, class II: fba (QAZ22_15360), fba (QAZ22_29410); fructose-bisphosphate aldolase, class I: QAZ22_29620.
(5) Glycerone phosphate <=> D-Glyceraldehyde 3-phosphate. D-Glyceraldehyde 3-phosphate <=> Glycerone phosphate (R01015, EC 5.3.1.1). Catalysed by triosephosphate isomerase (TIM): tpiA (QAZ22_20455).
(6) D-Glyceraldehyde 3-phosphate <=> 3-Phospho-D-glyceroyl phosphate. D-Glyceraldehyde 3-phosphate + Orthophosphate + NAD+ <=> 3-Phospho-D-glyceroyl phosphate + NADH + H+ (R01061, EC 1.2.1.12). Catalysed by glyceraldehyde 3-phosphate dehydrogenase (phosphorylating): gap (QAZ22_08480).
(7) 3-Phospho-D-glyceroyl phosphate <=> 3-Phospho-D-glycerate. Reaction R01512.
(8) 3-Phospho-D-glycerate <=> 2-Phospho-D-glycerate. Reaction R01518.
(9) 2-Phospho-D-glycerate <=> Phosphoenolpyruvate. 2-Phospho-D-glycerate <=> Phosphoenolpyruvate + H2O (R00658, EC 4.2.1.11). Catalysed by enolase 1/2/3: eno (QAZ22_21125).
(10) Phosphoenolpyruvate => Pyruvate. ATP + Pyruvate <=> ADP + Phosphoenolpyruvate (R00200, EC 2.7.1.40). Catalysed by pyruvate kinase: pyk (QAZ22_08235).

Further reactions
- D-Fructose 1,6-bisphosphate => D-Fructose 6-phosphate. D-Fructose 1,6-bisphosphate + H2O <=> D-Fructose 6-phosphate + Orthophosphate (R00762, EC 3.1.3.11). Catalysed by fructose-1,6-bisphosphatase II / sedoheptulose-1,7-bisphosphatase: glpX (QAZ22_18370).
- Pyruvate + Thiamin diphosphate => 2-(alpha-Hydroxyethyl)thiamine diphosphate. Pyruvate + Thiamin diphosphate <=> 2-(alpha-Hydroxyethyl)thiamine diphosphate + CO2 (R00014, EC 1.2.4.1). Catalysed by pyruvate dehydrogenase E1 component subunit alpha: pdhA (QAZ22_21135).
- 2-(alpha-Hydroxyethyl)thiamine diphosphate + Enzyme N6-(lipoyl)lysine <=> [Dihydrolipoyllysine-residue acetyltransferase] S-acetyldihydrolipoyllysine + Thiamin diphosphate (R03270, EC 1.2.4.1). Catalysed by pyruvate dehydrogenase E1 component subunit alpha: pdhA.
- Enzyme N6-(dihydrolipoyl)lysine <=> Enzyme N6-(lipoyl)lysine. Enzyme N6-(dihydrolipoyl)lysine + NAD+ <=> Enzyme N6-(lipoyl)lysine + NADH + H+ (R07618, EC 1.8.1.4). Catalysed by dihydrolipoyl dehydrogenase: lpdA (QAZ22_04185), lpdA (QAZ22_04760), lpdA (QAZ22_21160).
- alpha-D-Glucose 6-phosphate <=> beta-D-Glucose 6-phosphate (R02739, EC 5.3.1.9). Catalysed by glucose-6-phosphate isomerase: pgi.
- alpha-D-Glucose 6-phosphate <=> beta-D-Fructose 6-phosphate (R02740, EC 5.3.1.9). Catalysed by glucose-6-phosphate isomerase: pgi.
- Acetaldehyde <=> Acetate. Acetaldehyde + NAD+ + H2O <=> Acetate + NADH + H+ (R00710, EC 1.2.1.3). Catalysed by aldehyde dehydrogenase (NAD+): QAZ22_22800.
- Ethanol <=> Acetaldehyde. Ethanol + NAD+ <=> Acetaldehyde + NADH + H+ (R00754, EC 1.1.1.1). Catalysed by alcohol dehydrogenase, propanol-preferring: QAZ22_11115.
- D-Glucose 1-phosphate <=> alpha-D-Glucose 6-phosphate (R00959, EC 5.4.2.2). Catalysed by phosphomannomutase / phosphoglucomutase: QAZ22_27445.

Name of this pathway: Glycolysis / Gluconeogenesis - Mesorhizobium sp. WSM4906
KEGG pathway mewm00010
Class: Metabolism > Carbohydrate metabolism

Modules complete in this genome
- Glycolysis, core module involving three-carbon compounds (M00002)
- Gluconeogenesis, oxaloacetate => fructose-6P (M00003)
- Glycolysis (Embden-Meyerhof pathway), glucose => pyruvate (M00001)
